GCF_964242285.1 (pascalaldo/bigg_models_data): Pyrimidine metabolism
Organism: an organism or community that the file does not name
19 reactions and 7 genes.
The model file names no subsystems; reactions are grouped by the subsystem or pathway that their identifiers have in BiGG, VMH, KEGG or MetaCyc, so a group may be only a fragment of its pathway.

1. DATP:uridine 5'-phosphotransferase, EC 2.7.1.48
   DATP + Uridine → DADP + H+ + UMP  (cytosol)
   Genes: CLOINNGCF_964242285_03925

2. DCMP deaminase, EC 3.5.4.12
   DCMP + H2O + H+ → DUMP + Ammonium  (cytosol)
   Genes: CLOINNGCF_964242285_00215 or CLOINNGCF_964242285_10895

3. DGTP:uridine 5'-phosphotransferase, EC 2.7.1.48
   DGTP + Uridine → DGDP + H+ + UMP  (cytosol)
   Genes: CLOINNGCF_964242285_03925

4. DTTP:uridine 5'-phosphotransferase, EC 2.7.1.48
   DTTP + Uridine → DTDP + H+ + UMP  (cytosol)
   Genes: CLOINNGCF_964242285_03925

5. Pyrimidine-nucleoside phosphorylase (cytosine), EC 2.4.2.2
   Cytosine + Alpha-D-Ribose 1-phosphate ⇌ Cytidine + Phosphate  (cytosol)
   Genes: CLOINNGCF_964242285_01215

6. DATP:cytidine 5'-phosphotransferase, EC 2.7.1.48
   Cytidine + DATP → CMP + DADP + H+  (cytosol)
   Genes: CLOINNGCF_964242285_03925

7. DCTP:cytidine 5'-phosphotransferase, EC 2.7.1.48
   Cytidine + DCTP → CMP + DCDP + H+  (cytosol)
   Genes: CLOINNGCF_964242285_03925

8. DGTP:cytidine 5'-phosphotransferase, EC 2.7.1.48
   Cytidine + DGTP → CMP + DGDP + H+  (cytosol)
   Genes: CLOINNGCF_964242285_03925

9. DTTP:cytidine 5'-phosphotransferase, EC 2.7.1.48
   Cytidine + DTTP → CMP + DTDP + H+  (cytosol)
   Genes: CLOINNGCF_964242285_03925

10. DUTP:cytidine 5'-phosphotransferase, EC 2.7.1.48
   Cytidine + DUTP ⇌ CMP + DUDP + H+  (cytosol)
   Genes: CLOINNGCF_964242285_03925

11. ITP:cytidine 5'-phosphotransferase, EC 2.7.1.48
   Cytidine + ITP → CMP + H+ + IDP  (cytosol)
   Genes: CLOINNGCF_964242285_03925 or CLOINNGCF_964242285_13220

12. Pyruvate kinase(5), EC 2.7.1.40
   H+ + IDP + Phosphoenolpyruvate → ITP + Pyruvate  (cytosol)
   Genes: CLOINNGCF_964242285_11710

13. Uridine kinase (ITP:Uridine), EC 2.7.1.48
   ITP + Uridine → H+ + IDP + UMP  (cytosol)
   Genes: CLOINNGCF_964242285_03925 or CLOINNGCF_964242285_13220

14. UTP:cytidine 5'-phosphotransferase, EC 2.7.1.48
   Cytidine + UTP → CMP + H+ + UDP  (cytosol)
   Genes: CLOINNGCF_964242285_03925

15. RNTR3_2
   CTP + Reduced FMN → DCTP + FMN C17H19N4O9P + H2O  (cytosol)
   Genes: CLOINNGCF_964242285_02520

16. DCTP:uridine 5'-phosphotransferase, EC 2.7.1.48
   DCTP + Uridine → DCDP + H+ + UMP  (cytosol)
   Genes: CLOINNGCF_964242285_03925

17. RNTR4_2
   Reduced FMN + UTP → DUTP + FMN C17H19N4O9P + H2O  (cytosol)
   Genes: CLOINNGCF_964242285_02520

18. DUTP:uridine 5'-phosphotransferase, EC 2.7.1.48
   DUTP + Uridine → DUDP + H+ + UMP  (cytosol)
   Genes: CLOINNGCF_964242285_03925

19. UTP:uridine 5'-phosphotransferase, EC 2.7.1.48
   Uridine + UTP → H+ + UDP + UMP  (cytosol)
   Genes: CLOINNGCF_964242285_03925